# Cationic antimicrobial peptide (CAMP) resistance - Hydrogenobaculum sp. HO
KEGG pathway hho01503
Organism: Hydrogenobaculum sp. HO (Prokaryotes > Bacteria > Aquificota > Hydrogenobaculum)
Genes are placed on KEGG's reference pathway by orthology. The organism may not use every step.
Class: Human Diseases > Drug resistance: antimicrobial

[Interactions and regulation (reference wiring, genes placed by orthology)]
* HydHO_1019 [lpxA] activates KDO2-lipid A.

[Genes]
* HydHO_0901: cell wall hydrolase/autolysin [K01448; EC 3.5.1.28]
* HydHO_0924: protease Do [K04771; EC 3.4.21.107]
* HydHO_1159: protease Do [K04771; EC 3.4.21.107]
* HydHO_0561: outer membrane efflux protein [K12340]
* HydHO_1019: acyl-(acyl-carrier-protein)--UDP-N-acetylglucosamine O-acyltransferase [K00677; EC 2.3.1.129]
